One subsystem of C_acetobutylicum (DriesClose/Validation-PaRMMoSaHN), a genome-scale metabolic model of an organism or community that the file does not name: 7 reactions and 5 genes.

1. S-Adenosyl-L-methionine:uroporphyrin-III C-methyltransferase, EC 2.1.1.107
   2 S-Adenosyl-L-methionine + UroporphyrinogenIII <=> H+ + 2 S-Adenosyl-homocysteine + Precorrin 2  (cytosol)
   Genes: BCPNCO_00545
   KEGG R03194; MetaNetX MNXR105137

2. S-adenosyl-L-methionine:uroporphyrinogen-III C-methyltransferase, EC 2.1.1.107
   S-Adenosyl-L-methionine + UroporphyrinogenIII <=> H+ + S-Adenosyl-homocysteine + Precorrin 1  (cytosol)
   Genes: BCPNCO_00545
   KEGG R07237; MetaNetX MNXR110922

3. S-adenosyl-L-methionine:precorrin-1 C-methyltransferase, EC 2.1.1.107
   S-Adenosyl-L-methionine + Precorrin 1 <=> S-Adenosyl-homocysteine + Precorrin 2  (cytosol)
   Genes: BCPNCO_00545
   KEGG R07238; MetaNetX MNXR110923

4. S-adenosyl-L-methionine:cobalt-precorrin-5B (C1)-methyltransferase, EC 2.1.1.195
   S-Adenosyl-L-methionine + Cobalt-precorrin 5B <=> S-Adenosyl-homocysteine + Cobalt-precorrin 6  (cytosol)
   Genes: BCPNCO_07195
   KEGG R07773; MetaNetX MNXR96835

5. Cobaltochelatase, EC 4.99.1.3
   Precorrin 2 + Co2+ => 3 H+ + Cobalt-precorrin 2  (cytosol)
   Genes: BCPNCO_07175

6. cobyrinate:L-glutamine amido-ligase (ADP-forming), EC 6.3.5.11
   2 H2O + 2 ATP + 2 L-Glutamine + Cobyrinate => 2 Phosphate + 2 H+ + 2 ADP + 2 L-Glutamate + Cob(II)yrinate diamide  (cytosol)
   Genes: BCPNCO_07185

7. cobalt-precorrin 5A acylhydrolase, EC 3.7.1.12
   H2O + Cobalt-precorrin 5 <=> H+ + Acetaldehyde + Cobalt-precorrin 5B  (cytosol)
   Genes: BCPNCO_07160

Genes: BCPNCO_00545, BCPNCO_07175, BCPNCO_07185, BCPNCO_07160, BCPNCO_07195

Subsystem: cob(II)yrinate a,c-diamide biosynthesis I (early cobalt insertion)